Pathway: Biosynthesis of nucleotide sugars - Ureaplasma parvum serovar 3 SV3F4
KEGG pathway upr01250
Organism: Ureaplasma parvum serovar 3 SV3F4 (Prokaryotes > Bacteria > Mycoplasmatota > Ureaplasma)
Genes are placed on KEGG's reference pathway by orthology. The organism may not use every step.
Only part of this genome's gene assignments is listed here.
Class: Pathway map

## Reactions
  D-Mannose 6-phosphate <=> D-Mannose 1-phosphate (R01818, EC 5.4.2.8). Catalysed by phosphomannomutase: UP3_c0206.
